One subsystem of Achromobacter xylosoxidans GCA_001299335.1 (cristalzucsd/Achromobacter_xylosoxidans), a genome-scale metabolic model of Achromobacter xylosoxidans: 27 reactions and 22 genes.
The model file names no subsystems; reactions are grouped by the subsystem or pathway that their identifiers have in BiGG, VMH, KEGG or MetaCyc, so a group may be only a fragment of its pathway.

- (S)-Dihydroorotate + H2O <-> H+ + N-Carbamoyl-L-aspartate in the cytoplasm. Dihydroorotase (EC 3.5.2.3), encoded by G_CUK21331__46__1 [CUK21331.1].
- H+ + Orotidine 5'-phosphate -> UMP + CO2 in the cytoplasm. Orotidine-5'-phosphate decarboxylase (EC 4.1.1.23), encoded by G_CUJ90892__46__1 [CUJ90892.1].
- Orotidine 5'-phosphate + Diphosphate <-> 5-Phospho-alpha-D-ribose 1-diphosphate + Orotate in the cytoplasm. Orotate phosphoribosyltransferase (EC 2.4.2.10), encoded by G_CUK01151__46__1 [CUK01151.1].
- L-Glutamine + H2O + 5-Phospho-alpha-D-ribose 1-diphosphate -> Diphosphate + L-Glutamate + 5-Phospho-beta-D-ribosylamine in the cytoplasm. Glutamine phosphoribosyldiphosphate amidotransferase (EC 2.4.2.14), encoded by G_CUK07766__46__1 [CUK07766.1] or G_CUK07766__46__1 [CUK07766.1].
- ATP + Glycine + 5-Phospho-beta-D-ribosylamine <-> H+ + ADP + Phosphate + N1-(5-Phospho-D-ribosyl)glycinamide in the cytoplasm. Phosphoribosylglycinamide synthase (EC 6.3.4.13), encoded by G_CUK23097__46__1 [CUK23097.1].
- ATP + Formate + N1-(5-Phospho-D-ribosyl)glycinamide -> H+ + ADP + Phosphate + N2-Formyl-N1-(5-phospho-D-ribosyl)glycinamide in the cytoplasm. GAR transformylase-T (EC 2.1.2.-), encoded by G_CUK00923__46__1 [CUK00923.1].
- ATP + L-Glutamine + H2O + N2-Formyl-N1-(5-phospho-D-ribosyl)glycinamide -> 2-(Formamido)-N1-(5-phospho-D-ribosyl)acetamidine + H+ + ADP + Phosphate + L-Glutamate in the cytoplasm. Phosphoribosylformylglycinamidine synthase (EC 6.3.5.3), encoded by G_CUK13939__46__1 [CUK13939.1] or G_CUK13939__46__1 [CUK13939.1].
- 2-(Formamido)-N1-(5-phospho-D-ribosyl)acetamidine + ATP -> 2 H+ + ADP + 5-amino-1-(5-phospho-D-ribosyl)imidazole + Phosphate in the cytoplasm. Phosphoribosylaminoimidazole synthase (EC 6.3.3.1), encoded by G_CUJ81059__46__1 [CUJ81059.1].
- 5-amino-1-(5-phospho-D-ribosyl)imidazole + ATP + Bicarbonate -> H+ + ADP + Phosphate + 5-phosphoribosyl-5-carboxyaminoimidazole in the cytoplasm. Phosphoribosylaminoimidazole carboxylase (EC 6.3.4.18), encoded by G_CUJ89314__46__1 [CUJ89314.1].
- 5-amino-1-(5-phospho-D-ribosyl)imidazole-4-carboxylate <-> 5-phosphoribosyl-5-carboxyaminoimidazole in the cytoplasm. Phosphoribosylaminoimidazole carboxylase (mutase rxn) (EC 5.4.99.18), encoded by G_CUJ89321__46__1 [CUJ89321.1].
- 10-Formyltetrahydrofolate + N1-(5-Phospho-D-ribosyl)glycinamide <-> H+ + 5,6,7,8-Tetrahydrofolate + N2-Formyl-N1-(5-phospho-D-ribosyl)glycinamide in the cytoplasm. Phosphoribosylglycinamide formyltransferase (EC 2.1.2.2), encoded by G_CUJ95493__46__1 [CUJ95493.1].
- 10-Formyltetrahydrofolate + 5-Amino-1-(5-Phospho-D-ribosyl)imidazole-4-carboxamide <-> 5,6,7,8-Tetrahydrofolate + 5-Formamido-1-(5-phospho-D-ribosyl)imidazole-4-carboxamide in the cytoplasm. Phosphoribosylaminoimidazolecarboxamide formyltransferase (EC 2.1.2.3), encoded by G_CUJ81502__46__1 [CUJ81502.1].
- IMP + H2O <-> 5-Formamido-1-(5-phospho-D-ribosyl)imidazole-4-carboxamide in the cytoplasm. IMP cyclohydrolase (EC 2.1.2.3, 3.5.4.10), encoded by G_CUJ81502__46__1 [CUJ81502.1].
- (S)-Dihydroorotate + Ubiquinone-8 -> Ubiquinol-8 + Orotate in the cytoplasm. Dihydoorotic acid dehydrogenase (quinone8), encoded by G_CUJ81667__46__1 [CUJ81667.1].
- ATP + UTP + L-Glutamine + H2O -> 2 H+ + CTP + ADP + Phosphate + L-Glutamate in the cytoplasm. CTP synthase (glutamine) (EC 6.3.4.2), encoded by G_CUJ85241__46__1 [CUJ85241.1].
- L-Aspartate + Carbamoyl phosphate -> H+ + Phosphate + N-Carbamoyl-L-aspartate in the cytoplasm. Aspartate carbamoyltransferase (EC 2.1.3.2), encoded by G_CUK23809__46__1 [CUK23809.1] or G_CUJ86783__46__1 [CUJ86783.1].
- L-Aspartate + 5-amino-1-(5-phospho-D-ribosyl)imidazole-4-carboxylate + ATP -> H+ + ADP + Phosphate + (S)-2-[5-Amino-1-(5-phospho-D-ribosyl)imidazole-4-carboxamido]succinate in the cytoplasm. Phosphoribosylaminoimidazolesuccinocarboxamide synthase (EC 6.3.2.6), encoded by G_CUJ89341__46__1 [CUJ89341.1].
- (S)-2-[5-Amino-1-(5-phospho-D-ribosyl)imidazole-4-carboxamido]succinate <-> 5-Amino-1-(5-Phospho-D-ribosyl)imidazole-4-carboxamide + Fumarate in the cytoplasm. Adenylosuccinate lyase (EC 4.3.2.2), encoded by G_CUJ87117__46__1 [CUJ87117.1].
- N6-(1,2-Dicarboxyethyl)-AMP <-> Fumarate + AMP in the cytoplasm. Adenylsuccinate lyase (EC 4.3.2.2), encoded by G_CUJ87117__46__1 [CUJ87117.1].
- (S)-Dihydroorotate + Fumarate -> Orotate + Succinate in the cytoplasm. Fumarate dependent DHORD (EC 1.3.98.1), no gene assigned.
- GMP-N-?-(N-?-acetyl lysine methyl ester) 5'-phosphoramidate + H2O -> N-?-acetyl lysine methyl ester + GMP in the cytoplasm. Purine Nucleoside Phorphoramidase, encoded by G_CUK10722__46__1 [CUK10722.1].
- 2 H+ + GMP + NADPH -> IMP + Ammonium + NADP+ in the cytoplasm. GMP reductase (EC 1.7.1.7), encoded by G_CUK14622__46__1 [CUK14622.1].
- IMP + NAD+ + H2O -> H+ + Xanthosine 5'-phosphate + NADH in the cytoplasm. IMP dehydrogenase (EC 1.1.1.205), encoded by G_CUK14622__46__1 [CUK14622.1].
- ATP + L-Glutamine + Xanthosine 5'-phosphate + H2O -> 2 H+ + Diphosphate + L-Glutamate + GMP + AMP in the cytoplasm. GMP synthase (EC 6.3.5.2), encoded by G_CUK14634__46__1 [CUK14634.1].
- Ammonium + ATP + Xanthosine 5'-phosphate -> 2 H+ + Diphosphate + GMP + AMP in the cytoplasm. GMP synthase (EC 6.3.5.2), encoded by G_CUK14634__46__1 [CUK14634.1].
- L-Aspartate + IMP + GTP -> 2 H+ + Phosphate + GDP + N6-(1,2-Dicarboxyethyl)-AMP in the cytoplasm. Adenylosuccinate synthase (EC 6.3.4.4), encoded by G_CUK23319__46__1 [CUK23319.1].
- (S)-Dihydroorotate + Menaquinone 8 -> Menaquinol 8 + Orotate in the cytoplasm. Dihydroorotic acid (menaquinone-8), no gene assigned.

Genes: G_CUK21331__46__1, G_CUJ90892__46__1, G_CUK01151__46__1, G_CUJ81502__46__1, G_CUK14622__46__1, G_CUJ89321__46__1, G_CUJ87117__46__1, G_CUJ81667__46__1, G_CUJ85241__46__1, G_CUK23319__46__1, G_CUK23809__46__1, G_CUJ86783__46__1, G_CUK14634__46__1, G_CUK00923__46__1, G_CUK07766__46__1, G_CUK23097__46__1, G_CUK13939__46__1, G_CUJ89314__46__1, G_CUJ89341__46__1, G_CUJ81059__46__1, G_CUK10722__46__1, G_CUJ95493__46__1

Subsystem: Purine and Pyrimidine Biosynthesis